Reactions with no subsystem in Homo sapiens (part 2 of 42)
Subsystem of ecHuman-basic (HanhanXioyoge/ECOMAP), a genome-scale metabolic model of Homo sapiens. It holds 8150 reactions and 2328 genes.

60. MAR00547
   0.0001 (10Z)-heptadecenoyl-CoA + 0.0001 (11Z)-docosenoyl-CoA + 0.0001 (11Z)-eicosenoyl-CoA + 0.0001 (11Z,14Z)-eicosadienoyl-CoA + 0.0001 (11Z,14Z,17Z)-eicosatrienoyl-CoA + 0.0001 (13Z)-docosenoyl-CoA + 0.0001 (13Z)-eicosenoyl-CoA + 0.0001 (13Z)-octadecenoyl-CoA + 0.0001 (13Z,16Z)-docosadienoyl-CoA + 0.0001 (15Z)-tetracosenoyl-CoA + 0.0011 (4Z,7Z,10Z,13Z,16Z)-docosapentaenoyl-CoA + 0.0221 (4Z,7Z,10Z,13Z,16Z,19Z)-docosahexaenoyl-CoA + 0.0001 (5Z,8Z,11Z)-eicosatrienoyl-CoA + 0.0035 (5Z,8Z,11Z,14Z,17Z)-eicosapentaenoyl-CoA + 0.0001 (6Z,9Z)-octadecadienoyl-CoA + 0.0026 (6Z,9Z,12Z,15Z)-octadecatetraenoyl-CoA + 0.0001 (6Z,9Z,12Z,15Z,18Z)-tetracosapentaenoyl-CoA + 0.0001 (6Z,9Z,12Z,15Z,18Z,21Z)-tetracosahexaenoyl-CoA + 0.0001 (7Z)-octadecenoyl-CoA + 0.0001 (7Z)-tetradecenoyl-CoA + 0.0022 (7Z,10Z,13Z,16Z)-docosatetraenoyl-CoA + 0.0038 (7Z,10Z,13Z,16Z,19Z)-docosapentaenoyl-CoA + 0.0001 (8Z,11Z)-eicosadienoyl-CoA + 0.0001 (8Z,11Z,14Z,17Z)-eicosatetraenoyl-CoA + 0.0001 (9E)-octadecenoyl-CoA + 0.0001 (9E)-tetradecenoyl-CoA + 0.0001 (9Z,12Z,15Z,18Z)-tetracosatetraenoyl-CoA + 0.0001 (9Z,12Z,15Z,18Z,21Z)-tetracosapentaenoyl-CoA + 0.0001 10,13,16,19-docosatetraenoyl-CoA + 0.0001 10,13,16-docosatrienoyl-CoA + 0.0001 12,15,18,21-tetracosatetraenoyl-CoA + 0.0001 13,16,19-docosatrienoyl-CoA + 0.0001 5-tetradecenoyl-CoA + 0.014 7-hexadecenoyl-CoA + 0.0001 9-eicosenoyl-CoA + 0.0001 9-heptadecenoyl-CoA + 0.0264 arachidonyl-CoA + 0.0194 cis-vaccenoyl-CoA + 0.0141 dihomo-gamma-linolenoyl-CoA + 0.0001 docosanoyl-CoA + 0.0001 eicosanoyl-CoA + 0.0081 gamma-linolenoyl-CoA + 0.0001 heneicosanoyl-CoA + 0.0001 heptadecanoyl-CoA + 0.0001 hexacosanoyl-CoA + 0.0001 hexacosenoyl-CoA + 0.0001 lauroyl-CoA + 0.0023 linolenoyl-CoA + 0.278 linoleoyl-CoA + 0.003 myristoyl-CoA + 0.0001 nonadecanoyl-CoA + 0.4519 oleoyl-CoA + 0.0001 palmitoleoyl-CoA + 0.0849 palmitoyl-CoA + 0.0001 pentadecanoyl-CoA + 0.0584 stearoyl-CoA + 0.0001 tetracosanoyl-CoA + 0.0001 tricosanoyl-CoA + 0.0001 tridecanoyl-CoA => acyl-CoA-LD-TG3 pool (liver tissue)  (cytosol)

61. MAR00548
   0.0005 (10Z)-heptadecenoyl-CoA + 0.0005 (11Z)-docosenoyl-CoA + 0.0005 (11Z)-eicosenoyl-CoA + 0.0005 (11Z,14Z)-eicosadienoyl-CoA + 0.0005 (11Z,14Z,17Z)-eicosatrienoyl-CoA + 0.0005 (13Z)-docosenoyl-CoA + 0.0005 (13Z)-eicosenoyl-CoA + 0.0005 (13Z)-octadecenoyl-CoA + 0.0005 (13Z,16Z)-docosadienoyl-CoA + 0.0005 (15Z)-tetracosenoyl-CoA + 0.0039 (4Z,7Z,10Z,13Z,16Z)-docosapentaenoyl-CoA + 0.0252 (4Z,7Z,10Z,13Z,16Z,19Z)-docosahexaenoyl-CoA + 0.0005 (5Z,8Z,11Z)-eicosatrienoyl-CoA + 0.0109 (5Z,8Z,11Z,14Z,17Z)-eicosapentaenoyl-CoA + 0.0005 (6Z,9Z)-octadecadienoyl-CoA + 0.0026 (6Z,9Z,12Z,15Z)-octadecatetraenoyl-CoA + 0.0005 (6Z,9Z,12Z,15Z,18Z)-tetracosapentaenoyl-CoA + 0.0005 (6Z,9Z,12Z,15Z,18Z,21Z)-tetracosahexaenoyl-CoA + 0.0005 (7Z)-octadecenoyl-CoA + 0.0005 (7Z)-tetradecenoyl-CoA + 0.0011 (7Z,10Z,13Z,16Z)-docosatetraenoyl-CoA + 0.0056 (7Z,10Z,13Z,16Z,19Z)-docosapentaenoyl-CoA + 0.0005 (8Z,11Z)-eicosadienoyl-CoA + 0.0178 (8Z,11Z,14Z,17Z)-eicosatetraenoyl-CoA + 0.0005 (9E)-octadecenoyl-CoA + 0.0005 (9E)-tetradecenoyl-CoA + 0.0005 (9Z,12Z,15Z,18Z)-tetracosatetraenoyl-CoA + 0.0005 (9Z,12Z,15Z,18Z,21Z)-tetracosapentaenoyl-CoA + 0.0005 10,13,16,19-docosatetraenoyl-CoA + 0.0005 10,13,16-docosatrienoyl-CoA + 0.0005 12,15,18,21-tetracosatetraenoyl-CoA + 0.0005 13,16,19-docosatrienoyl-CoA + 0.0005 5-tetradecenoyl-CoA + 0.0105 7-hexadecenoyl-CoA + 0.0005 9-eicosenoyl-CoA + 0.0005 9-heptadecenoyl-CoA + 0.0709 arachidonyl-CoA + 0.0271 cis-vaccenoyl-CoA + 0.0228 dihomo-gamma-linolenoyl-CoA + 0.0005 docosanoyl-CoA + 0.0005 eicosanoyl-CoA + 0.0036 gamma-linolenoyl-CoA + 0.0005 heneicosanoyl-CoA + 0.0005 heptadecanoyl-CoA + 0.0005 hexacosanoyl-CoA + 0.0005 hexacosenoyl-CoA + 0.0005 lauroyl-CoA + 0.0047 linolenoyl-CoA + 0.2479 linoleoyl-CoA + 0.0054 myristoyl-CoA + 0.0005 nonadecanoyl-CoA + 0.1143 oleoyl-CoA + 0.0005 palmitoleoyl-CoA + 0.2781 palmitoyl-CoA + 0.0005 pentadecanoyl-CoA + 0.1271 stearoyl-CoA + 0.0005 tetracosanoyl-CoA + 0.0005 tricosanoyl-CoA + 0.0005 tridecanoyl-CoA => acyl-CoA-LD-PC pool (liver tissue)  (cytosol)

62. MAR00549
   0.0005 (10Z)-heptadecenoyl-CoA + 0.0005 (11Z)-docosenoyl-CoA + 0.0005 (11Z)-eicosenoyl-CoA + 0.0005 (11Z,14Z)-eicosadienoyl-CoA + 0.0005 (11Z,14Z,17Z)-eicosatrienoyl-CoA + 0.0005 (13Z)-docosenoyl-CoA + 0.0005 (13Z)-eicosenoyl-CoA + 0.0005 (13Z)-octadecenoyl-CoA + 0.0005 (13Z,16Z)-docosadienoyl-CoA + 0.0005 (15Z)-tetracosenoyl-CoA + 0.0052 (4Z,7Z,10Z,13Z,16Z)-docosapentaenoyl-CoA + 0.0459 (4Z,7Z,10Z,13Z,16Z,19Z)-docosahexaenoyl-CoA + 0.0005 (5Z,8Z,11Z)-eicosatrienoyl-CoA + 0.0221 (5Z,8Z,11Z,14Z,17Z)-eicosapentaenoyl-CoA + 0.0005 (6Z,9Z)-octadecadienoyl-CoA + 0.0025 (6Z,9Z,12Z,15Z)-octadecatetraenoyl-CoA + 0.0005 (6Z,9Z,12Z,15Z,18Z)-tetracosapentaenoyl-CoA + 0.0005 (6Z,9Z,12Z,15Z,18Z,21Z)-tetracosahexaenoyl-CoA + 0.0005 (7Z)-octadecenoyl-CoA + 0.0005 (7Z)-tetradecenoyl-CoA + 0.0007 (7Z,10Z,13Z,16Z)-docosatetraenoyl-CoA + 0.0067 (7Z,10Z,13Z,16Z,19Z)-docosapentaenoyl-CoA + 0.0005 (8Z,11Z)-eicosadienoyl-CoA + 0.0163 (8Z,11Z,14Z,17Z)-eicosatetraenoyl-CoA + 0.0005 (9E)-octadecenoyl-CoA + 0.0005 (9E)-tetradecenoyl-CoA + 0.0005 (9Z,12Z,15Z,18Z)-tetracosatetraenoyl-CoA + 0.0005 (9Z,12Z,15Z,18Z,21Z)-tetracosapentaenoyl-CoA + 0.0005 10,13,16,19-docosatetraenoyl-CoA + 0.0005 10,13,16-docosatrienoyl-CoA + 0.0005 12,15,18,21-tetracosatetraenoyl-CoA + 0.0005 13,16,19-docosatrienoyl-CoA + 0.0005 5-tetradecenoyl-CoA + 0.0327 7-hexadecenoyl-CoA + 0.0005 9-eicosenoyl-CoA + 0.0005 9-heptadecenoyl-CoA + 0.2125 arachidonyl-CoA + 0.0285 cis-vaccenoyl-CoA + 0.0411 dihomo-gamma-linolenoyl-CoA + 0.0005 docosanoyl-CoA + 0.0005 eicosanoyl-CoA + 0.0011 gamma-linolenoyl-CoA + 0.0005 heneicosanoyl-CoA + 0.0005 heptadecanoyl-CoA + 0.0005 hexacosanoyl-CoA + 0.0005 hexacosenoyl-CoA + 0.0005 lauroyl-CoA + 0.0166 linolenoyl-CoA + 0.1312 linoleoyl-CoA + 0.0319 myristoyl-CoA + 0.0005 nonadecanoyl-CoA + 0.0619 oleoyl-CoA + 0.0005 palmitoleoyl-CoA + 0.1243 palmitoyl-CoA + 0.0005 pentadecanoyl-CoA + 0.1983 stearoyl-CoA + 0.0005 tetracosanoyl-CoA + 0.0005 tricosanoyl-CoA + 0.0005 tridecanoyl-CoA => acyl-CoA-LD-PE pool (liver tissue)  (cytosol)

63. MAR00550
   0.0005 (10Z)-heptadecenoyl-CoA + 0.0005 (11Z)-docosenoyl-CoA + 0.0005 (11Z)-eicosenoyl-CoA + 0.0005 (11Z,14Z)-eicosadienoyl-CoA + 0.0005 (11Z,14Z,17Z)-eicosatrienoyl-CoA + 0.0005 (13Z)-docosenoyl-CoA + 0.0005 (13Z)-eicosenoyl-CoA + 0.0005 (13Z)-octadecenoyl-CoA + 0.0005 (13Z,16Z)-docosadienoyl-CoA + 0.0005 (15Z)-tetracosenoyl-CoA + 0.0055 (4Z,7Z,10Z,13Z,16Z)-docosapentaenoyl-CoA + 0.0931 (4Z,7Z,10Z,13Z,16Z,19Z)-docosahexaenoyl-CoA + 0.0005 (5Z,8Z,11Z)-eicosatrienoyl-CoA + 0.0286 (5Z,8Z,11Z,14Z,17Z)-eicosapentaenoyl-CoA + 0.0005 (6Z,9Z)-octadecadienoyl-CoA + 0.0025 (6Z,9Z,12Z,15Z)-octadecatetraenoyl-CoA + 0.0005 (6Z,9Z,12Z,15Z,18Z)-tetracosapentaenoyl-CoA + 0.0005 (6Z,9Z,12Z,15Z,18Z,21Z)-tetracosahexaenoyl-CoA + 0.0005 (7Z)-octadecenoyl-CoA + 0.0005 (7Z)-tetradecenoyl-CoA + 0.0043 (7Z,10Z,13Z,16Z)-docosatetraenoyl-CoA + 0.0329 (7Z,10Z,13Z,16Z,19Z)-docosapentaenoyl-CoA + 0.0005 (8Z,11Z)-eicosadienoyl-CoA + 0.0174 (8Z,11Z,14Z,17Z)-eicosatetraenoyl-CoA + 0.0005 (9E)-octadecenoyl-CoA + 0.0005 (9E)-tetradecenoyl-CoA + 0.0005 (9Z,12Z,15Z,18Z)-tetracosatetraenoyl-CoA + 0.0005 (9Z,12Z,15Z,18Z,21Z)-tetracosapentaenoyl-CoA + 0.0005 10,13,16,19-docosatetraenoyl-CoA + 0.0005 10,13,16-docosatrienoyl-CoA + 0.0005 12,15,18,21-tetracosatetraenoyl-CoA + 0.0005 13,16,19-docosatrienoyl-CoA + 0.0005 5-tetradecenoyl-CoA + 0.0058 7-hexadecenoyl-CoA + 0.0005 9-eicosenoyl-CoA + 0.0005 9-heptadecenoyl-CoA + 0.2005 arachidonyl-CoA + 0.0131 cis-vaccenoyl-CoA + 0.0089 dihomo-gamma-linolenoyl-CoA + 0.0005 docosanoyl-CoA + 0.0005 eicosanoyl-CoA + 0.0011 gamma-linolenoyl-CoA + 0.0005 heneicosanoyl-CoA + 0.0005 heptadecanoyl-CoA + 0.0005 hexacosanoyl-CoA + 0.0005 hexacosenoyl-CoA + 0.0005 lauroyl-CoA + 0.0035 linolenoyl-CoA + 0.0177 linoleoyl-CoA + 0.0055 myristoyl-CoA + 0.0005 nonadecanoyl-CoA + 0.0323 oleoyl-CoA + 0.0005 palmitoleoyl-CoA + 0.0337 palmitoyl-CoA + 0.0005 pentadecanoyl-CoA + 0.4731 stearoyl-CoA + 0.0005 tetracosanoyl-CoA + 0.0005 tricosanoyl-CoA + 0.0005 tridecanoyl-CoA => acyl-CoA-LD-PS pool (liver tissue)  (cytosol)

64. MAR00551
   0.0005 (10Z)-heptadecenoyl-CoA + 0.0005 (11Z)-docosenoyl-CoA + 0.0005 (11Z)-eicosenoyl-CoA + 0.0005 (11Z,14Z)-eicosadienoyl-CoA + 0.0005 (11Z,14Z,17Z)-eicosatrienoyl-CoA + 0.0005 (13Z)-docosenoyl-CoA + 0.0005 (13Z)-eicosenoyl-CoA + 0.0005 (13Z)-octadecenoyl-CoA + 0.0005 (13Z,16Z)-docosadienoyl-CoA + 0.0005 (15Z)-tetracosenoyl-CoA + 0.0124 (4Z,7Z,10Z,13Z,16Z)-docosapentaenoyl-CoA + 0.0269 (4Z,7Z,10Z,13Z,16Z,19Z)-docosahexaenoyl-CoA + 0.0005 (5Z,8Z,11Z)-eicosatrienoyl-CoA + 0.0043 (5Z,8Z,11Z,14Z,17Z)-eicosapentaenoyl-CoA + 0.0005 (6Z,9Z)-octadecadienoyl-CoA + 0.0027 (6Z,9Z,12Z,15Z)-octadecatetraenoyl-CoA + 0.0005 (6Z,9Z,12Z,15Z,18Z)-tetracosapentaenoyl-CoA + 0.0005 (6Z,9Z,12Z,15Z,18Z,21Z)-tetracosahexaenoyl-CoA + 0.0005 (7Z)-octadecenoyl-CoA + 0.0005 (7Z)-tetradecenoyl-CoA + 0.0031 (7Z,10Z,13Z,16Z)-docosatetraenoyl-CoA + 0.0101 (7Z,10Z,13Z,16Z,19Z)-docosapentaenoyl-CoA + 0.0005 (8Z,11Z)-eicosadienoyl-CoA + 0.0179 (8Z,11Z,14Z,17Z)-eicosatetraenoyl-CoA + 0.0005 (9E)-octadecenoyl-CoA + 0.0005 (9E)-tetradecenoyl-CoA + 0.0005 (9Z,12Z,15Z,18Z)-tetracosatetraenoyl-CoA + 0.0005 (9Z,12Z,15Z,18Z,21Z)-tetracosapentaenoyl-CoA + 0.0005 10,13,16,19-docosatetraenoyl-CoA + 0.0005 10,13,16-docosatrienoyl-CoA + 0.0005 12,15,18,21-tetracosatetraenoyl-CoA + 0.0005 13,16,19-docosatrienoyl-CoA + 0.0005 5-tetradecenoyl-CoA + 0.0053 7-hexadecenoyl-CoA + 0.0005 9-eicosenoyl-CoA + 0.0005 9-heptadecenoyl-CoA + 0.2118 arachidonyl-CoA + 0.0266 cis-vaccenoyl-CoA + 0.0228 dihomo-gamma-linolenoyl-CoA + 0.0005 docosanoyl-CoA + 0.0005 eicosanoyl-CoA + 0.0012 gamma-linolenoyl-CoA + 0.0005 heneicosanoyl-CoA + 0.0005 heptadecanoyl-CoA + 0.0005 hexacosanoyl-CoA + 0.0005 hexacosenoyl-CoA + 0.0005 lauroyl-CoA + 0.0019 linolenoyl-CoA + 0.0678 linoleoyl-CoA + 0.0056 myristoyl-CoA + 0.0005 nonadecanoyl-CoA + 0.136 oleoyl-CoA + 0.0005 palmitoleoyl-CoA + 0.0678 palmitoyl-CoA + 0.0005 pentadecanoyl-CoA + 0.3553 stearoyl-CoA + 0.0005 tetracosanoyl-CoA + 0.0005 tricosanoyl-CoA + 0.0005 tridecanoyl-CoA => acyl-CoA-LD-PI pool (liver tissue)  (cytosol)

65. MAR00552
   0.002 (10Z)-heptadecenoyl-CoA + 0.002 (11Z)-docosenoyl-CoA + 0.002 (11Z)-eicosenoyl-CoA + 0.002 (11Z,14Z)-eicosadienoyl-CoA + 0.002 (11Z,14Z,17Z)-eicosatrienoyl-CoA + 0.002 (13Z)-docosenoyl-CoA + 0.002 (13Z)-eicosenoyl-CoA + 0.002 (13Z)-octadecenoyl-CoA + 0.002 (13Z,16Z)-docosadienoyl-CoA + 0.002 (15Z)-tetracosenoyl-CoA + 0.002 (4Z,7Z,10Z,13Z,16Z)-docosapentaenoyl-CoA + 0.003 (4Z,7Z,10Z,13Z,16Z,19Z)-docosahexaenoyl-CoA + 0.002 (5Z,8Z,11Z)-eicosatrienoyl-CoA + 0.0068 (5Z,8Z,11Z,14Z,17Z)-eicosapentaenoyl-CoA + 0.002 (6Z,9Z)-octadecadienoyl-CoA + 0.002 (6Z,9Z,12Z,15Z)-octadecatetraenoyl-CoA + 0.002 (6Z,9Z,12Z,15Z,18Z)-tetracosapentaenoyl-CoA + 0.002 (6Z,9Z,12Z,15Z,18Z,21Z)-tetracosahexaenoyl-CoA + 0.002 (7Z)-octadecenoyl-CoA + 0.002 (7Z)-tetradecenoyl-CoA + 0.002 (7Z,10Z,13Z,16Z)-docosatetraenoyl-CoA + 0.002 (7Z,10Z,13Z,16Z,19Z)-docosapentaenoyl-CoA + 0.002 (8Z,11Z)-eicosadienoyl-CoA + 0.002 (8Z,11Z,14Z,17Z)-eicosatetraenoyl-CoA + 0.002 (9E)-octadecenoyl-CoA + 0.002 (9E)-tetradecenoyl-CoA + 0.002 (9Z,12Z,15Z,18Z)-tetracosatetraenoyl-CoA + 0.002 (9Z,12Z,15Z,18Z,21Z)-tetracosapentaenoyl-CoA + 0.002 10,13,16,19-docosatetraenoyl-CoA + 0.002 10,13,16-docosatrienoyl-CoA + 0.002 12,15,18,21-tetracosatetraenoyl-CoA + 0.002 13,16,19-docosatrienoyl-CoA + 0.002 5-tetradecenoyl-CoA + 0.0358 7-hexadecenoyl-CoA + 0.002 9-eicosenoyl-CoA + 0.002 9-heptadecenoyl-CoA + 0.0136 arachidonyl-CoA + 0.0453 cis-vaccenoyl-CoA + 0.002 dihomo-gamma-linolenoyl-CoA + 0.002 docosanoyl-CoA + 0.002 eicosanoyl-CoA + 0.002 gamma-linolenoyl-CoA + 0.002 heneicosanoyl-CoA + 0.002 heptadecanoyl-CoA + 0.002 hexacosanoyl-CoA + 0.002 hexacosenoyl-CoA + 0.002 lauroyl-CoA + 0.0075 linolenoyl-CoA + 0.025 linoleoyl-CoA + 0.011 myristoyl-CoA + 0.002 nonadecanoyl-CoA + 0.061 oleoyl-CoA + 0.002 palmitoleoyl-CoA + 0.557 palmitoyl-CoA + 0.002 pentadecanoyl-CoA + 0.138 stearoyl-CoA + 0.002 tetracosanoyl-CoA + 0.002 tricosanoyl-CoA + 0.002 tridecanoyl-CoA => acyl-CoA-LD-SM pool (liver tissue)  (cytosol)

66. MAR00553
   0.0001 (10Z)-heptadecenoyl-CoA + 0.0001 (11Z)-docosenoyl-CoA + 0.0001 (11Z)-eicosenoyl-CoA + 0.0001 (11Z,14Z)-eicosadienoyl-CoA + 0.0001 (11Z,14Z,17Z)-eicosatrienoyl-CoA + 0.0001 (13Z)-docosenoyl-CoA + 0.0001 (13Z)-eicosenoyl-CoA + 0.0001 (13Z)-octadecenoyl-CoA + 0.0001 (13Z,16Z)-docosadienoyl-CoA + 0.0001 (15Z)-tetracosenoyl-CoA + 0.0016 (4Z,7Z,10Z,13Z,16Z)-docosapentaenoyl-CoA + 0.0081 (4Z,7Z,10Z,13Z,16Z,19Z)-docosahexaenoyl-CoA + 0.0001 (5Z,8Z,11Z)-eicosatrienoyl-CoA + 0.0003 (5Z,8Z,11Z,14Z,17Z)-eicosapentaenoyl-CoA + 0.0001 (6Z,9Z)-octadecadienoyl-CoA + 0.0025 (6Z,9Z,12Z,15Z)-octadecatetraenoyl-CoA + 0.0001 (6Z,9Z,12Z,15Z,18Z)-tetracosapentaenoyl-CoA + 0.0001 (6Z,9Z,12Z,15Z,18Z,21Z)-tetracosahexaenoyl-CoA + 0.0001 (7Z)-octadecenoyl-CoA + 0.0001 (7Z)-tetradecenoyl-CoA + 0.0032 (7Z,10Z,13Z,16Z)-docosatetraenoyl-CoA + 0.0018 (7Z,10Z,13Z,16Z,19Z)-docosapentaenoyl-CoA + 0.0001 (8Z,11Z)-eicosadienoyl-CoA + 0.0001 (8Z,11Z,14Z,17Z)-eicosatetraenoyl-CoA + 0.0001 (9E)-octadecenoyl-CoA + 0.0001 (9E)-tetradecenoyl-CoA + 0.0001 (9Z,12Z,15Z,18Z)-tetracosatetraenoyl-CoA + 0.0001 (9Z,12Z,15Z,18Z,21Z)-tetracosapentaenoyl-CoA + 0.0001 10,13,16,19-docosatetraenoyl-CoA + 0.0001 10,13,16-docosatrienoyl-CoA + 0.0001 12,15,18,21-tetracosatetraenoyl-CoA + 0.0001 13,16,19-docosatrienoyl-CoA + 0.0001 5-tetradecenoyl-CoA + 0.0229 7-hexadecenoyl-CoA + 0.0001 9-eicosenoyl-CoA + 0.0001 9-heptadecenoyl-CoA + 0.0521 arachidonyl-CoA + 0.0217 cis-vaccenoyl-CoA + 0.0023 dihomo-gamma-linolenoyl-CoA + 0.0001 docosanoyl-CoA + 0.0001 eicosanoyl-CoA + 0.003 gamma-linolenoyl-CoA + 0.0001 heneicosanoyl-CoA + 0.0001 heptadecanoyl-CoA + 0.0001 hexacosanoyl-CoA + 0.0001 hexacosenoyl-CoA + 0.0001 lauroyl-CoA + 0.0119 linolenoyl-CoA + 0.281 linoleoyl-CoA + 0.0024 myristoyl-CoA + 0.0001 nonadecanoyl-CoA + 0.4226 oleoyl-CoA + 0.0001 palmitoleoyl-CoA + 0.12 palmitoyl-CoA + 0.0001 pentadecanoyl-CoA + 0.0384 stearoyl-CoA + 0.0001 tetracosanoyl-CoA + 0.0001 tricosanoyl-CoA + 0.0001 tridecanoyl-CoA => acyl-CoA-bile-PC pool  (cytosol)

67. Fatty-Acyl Coenzyme A Synthase (N-C14:0CoA) (MAR01024), EC 2.3.1.86
   3 H+ + lauroyl-CoA + malonyl-CoA + 2 NADPH => CO2 + CoA + H2O + myristoyl-CoA + 2 NADP+  (cytosol)

68. Myristoyl-CoA hydrolase (MAR00197), EC 3.1.2.2
   H2O + myristoyl-CoA => CoA + H+ + myristic acid  (cytosol)
   Genes: ACOT1 or ACOT7 or BAAT or ACOT13 or THEM4

69. MAR00196, EC 6.2.1.3
   ATP + CoA + myristic acid => AMP + myristoyl-CoA + PPi  (cytosol)
   Genes: ACSL4 or ACSBG1 or ACSL3 or ACSBG2 or SLC27A2 or ACSL1 or ACSL6 or ACSL5

70. MAR00488, EC 2.3.1.15
   myristoyl-CoA + sn-glycerol-3-phosphate => 1-acylglycerol-3P-myrist + CoA  (cytosol)
   Genes: GPAM or GPAT3 or GPAT4 or GPAT2

71. Fatty-Acyl Coenzyme A Synthase (N-C16:0CoA) (MAR01031), EC 2.3.1.86
   3 H+ + malonyl-CoA + myristoyl-CoA + 2 NADPH => CO2 + CoA + H2O + 2 NADP+ + palmitoyl-CoA  (cytosol)

72. Palmitoyl Coenzyme A Desaturase (N-C16:0CoA -> N-C16:1CoA) (MAR00144), EC 1.14.19.1
   H+ + NADH + O2 + palmitoyl-CoA => 2 H2O + NAD+ + palmitoleoyl-CoA  (cytosol)
   Genes: SCD

73. Palmitoleoyl-CoA hydrolase (MAR00230), EC 3.1.2.2
   H2O + palmitoleoyl-CoA => CoA + H+ + palmitolate  (cytosol)
   Genes: ACOT1 or ACOT7 or BAAT or ACOT13 or THEM4

74. MAR00226, EC 6.2.1.3
   ATP + CoA + palmitolate => AMP + palmitoleoyl-CoA + PPi  (cytosol)
   Genes: ACSL4 or ACSBG1 or ACSL3 or ACSBG2 or SLC27A2 or ACSL1 or ACSL6 or ACSL5

75. MAR00494, EC 2.3.1.15
   palmitoleoyl-CoA + sn-glycerol-3-phosphate => 1-acylglycerol-3P-palmn + CoA  (cytosol)
   Genes: GPAM or GPAT3 or GPAT4 or GPAT2

76. palmitoyl-CoA:L-carnitine O-palmitoyltransferase (reversible) (MAR02636_REV), EC 2.3.1.21
   L-carnitine + palmitoleoyl-CoA => CoA + palmitoleoyl-carnitine  (cytosol)
   Genes: CPT1A or CPT1C or CPT1B

77. palmitoyl-CoA:L-carnitine O-palmitoyltransferase (MAR02636), EC 2.3.1.21
   CoA + palmitoleoyl-carnitine => L-carnitine + palmitoleoyl-CoA  (cytosol)
   Genes: CPT1A or CPT1C or CPT1B

78. MAR00022
   [protein]-N6-(lipoyl)lysine [cytosol] + biotin [cytosol] + CoA [cytosol] + cobamide-coenzyme [mitochondria] + cytochrome-C [mitochondria] + FADH2 [cytosol] + L-carnitine [cytosol] + NADH [cytosol] + NADPH [cytosol] + riboflavin [cytosol] + tetrahydrobiopterin [cytosol] + THF [cytosol] + ubiquinol [mitochondria] + 0.1 vitamin A derivatives [cytosol] + 0.1 vitamin D derivatives [cytosol] + 0.1 vitamin E derivatives [cytosol] => cofactors and vitamins [cytosol]

79. Carnitine O-Palmitoyltransferase (MAR00103), EC 2.3.1.21
   (2E)-hexadecenoyl-CoA + L-carnitine => CoA + hexadecenoylcarnitine(9)  (cytosol)
   Genes: CPT1A or CPT1C or CPT1B

80. Carnitine O-Palmitoyltransferase (reversible) (MAR00103_REV), EC 2.3.1.21
   CoA + hexadecenoylcarnitine(9) => (2E)-hexadecenoyl-CoA + L-carnitine  (cytosol)
   Genes: CPT1A or CPT1C or CPT1B

81. Glycerol-3-Phosphate 1-O-Acyltransferase (MAR02308), EC 2.3.1.15
   (2E)-hexadecenoyl-CoA + sn-glycerol-3-phosphate => 1-acylglycerol-3P-palmn + CoA  (cytosol)
   Genes: GPAT3 or GPAT4

82. Transport of Octadecenoyl Coenzyme A into Mitochondrial Matrix (MAR00108), EC 2.3.1.21
   L-carnitine + oleoyl-CoA => CoA + octadecenoylcarnitine(5)  (cytosol)
   Genes: CPT1A or CPT1C or CPT1B

83. Transport of Octadecenoyl Coenzyme A into Mitochondrial Matrix (reversible) (MAR00108_REV), EC 2.3.1.21
   CoA + octadecenoylcarnitine(5) => L-carnitine + oleoyl-CoA  (cytosol)
   Genes: CPT1A or CPT1C or CPT1B

84. MAR00159, EC 2.3.1.21
   butyryl-CoA + L-carnitine => CoA + O-butanoylcarnitine  (cytosol)
   Genes: CPT1A or CPT1C or CPT1B

85. (reversible) (MAR00159_REV), EC 2.3.1.21
   CoA + O-butanoylcarnitine => butyryl-CoA + L-carnitine  (cytosol)
   Genes: CPT1A or CPT1C or CPT1B

86. Formation of Ethylmalonyl Coa (MAR11551)
   butyryl-CoA + CO2 => H+ + Ethylmalonyl Coenzyme A  (cytosol)

87. Formation of Ethylmalonic Acid (MAR11552)
   H2O + Ethylmalonyl Coenzyme A => CoA + H+ + Ethylmalonic Acid  (cytosol)

88. Formation of Methyl-Succinyl Coa (MAR11558), EC 1.1.1.27
   Ethylmalonyl Coenzyme A => Methyl-Succinyl Coenzyme A  (cytosol)

89. Formation of Methyl-Succinate (MAR11559)
   H2O + Methyl-Succinyl Coenzyme A => CoA + H+ + Methyl-Succinate  (cytosol)

90. Butyryl-CoA hydrolase (MAR20169), EC 3.1.2.2
   butyryl-CoA + H2O => butyrate + CoA + H+  (cytosol)
   Genes: ACOT12

91. Butanoate:CoA ligase (AMP-forming) (MAR00156), EC 6.2.1.2
   ATP + butyrate + CoA => AMP + butyryl-CoA + PPi  (cytosol)
   Genes: ACSM3 or ACSM2B or ACSM1 or ACSM5 or ACSM2A or ACSM4

92. Carnitine O-Palmitoyltransferase (MAR00452), EC 2.3.1.21
   (2E)-octadecenoyl-CoA + L-carnitine => (9E)-octadecenoylcarnitine + CoA  (cytosol)
   Genes: CPT1A or CPT1C or CPT1B

93. Carnitine O-Palmitoyltransferase (reversible) (MAR00452_REV), EC 2.3.1.21
   (9E)-octadecenoylcarnitine + CoA => (2E)-octadecenoyl-CoA + L-carnitine  (cytosol)
   Genes: CPT1A or CPT1C or CPT1B

94. Fatty Acyl Coenzyme A Desaturase (N-C18:1CoA -> N-C18:2CoA) (MAR00151), EC 1.14.99.25
   (2E)-octadecenoyl-CoA + H+ + NADH + O2 => (6Z,9Z)-octadecadienoyl-CoA + 2 H2O + NAD+  (cytosol)
   Genes: FADS2

95. (6Z,9Z)-octadecadienoyl-CoA hydrolase (MAR00276), EC 3.1.2.2
   (6Z,9Z)-octadecadienoyl-CoA + H2O => (6Z,9Z)-octadecadienoic acid + CoA + H+  (cytosol)
   Genes: ACOT1 or ACOT7 or BAAT or ACOT13 or THEM4

96. MAR00275, EC 6.2.1.3
   (6Z,9Z)-octadecadienoic acid + ATP + CoA => (6Z,9Z)-octadecadienoyl-CoA + AMP + PPi  (cytosol)
   Genes: ACSL4 or ACSBG1 or ACSL3 or ACSBG2 or SLC27A2 or ACSL1 or ACSL6 or ACSL5

97. MAR00505, EC 2.3.1.15
   (6Z,9Z)-octadecadienoyl-CoA + sn-glycerol-3-phosphate => 1-acylglycerol-3P-6,9-octa + CoA  (cytosol)
   Genes: GPAM or GPAT3 or GPAT4 or GPAT2

98. MAR02361, EC 2.3.1.199
   (6Z,9Z)-octadecadienoyl-CoA + H+ + malonyl-CoA => 3-oxo-eicosadienoyl-CoA + CO2 + CoA  (cytosol)
   Genes: ELOVL5 or ELOVL1 or ELOVL4 or ELOVL3 or ELOVL7 or ELOVL6 or ELOVL2

99. MAR02362, EC 1.1.1.330
   3-oxo-eicosadienoyl-CoA + H+ + NADPH => 3(S)-hydroxy-3-oxo-eicosadienoyl-CoA + NADP+  (cytosol)
   Genes: HSD17B12

100. MAR02363, EC 4.2.1.134
   3(S)-hydroxy-3-oxo-eicosadienoyl-CoA => H2O + trans,cis-2,8,11-eicosatrienoyl-CoA  (cytosol)
   Genes: HACD3 or HIGD2A or HACD1 or HACD4 or HACD2

101. MAR02364, EC 1.3.1.93
   H+ + NADPH + trans,cis-2,8,11-eicosatrienoyl-CoA => (8Z,11Z)-eicosadienoyl-CoA + NADP+  (cytosol)
   Genes: TECR or TECRL

102. (8Z,11Z)-eicosadienoyl-CoA hydrolase (MAR00302), EC 3.1.2.2
   (8Z,11Z)-eicosadienoyl-CoA + H2O => 8,11-eicosadienoic acid + CoA + H+  (cytosol)
   Genes: ACOT1 or BAAT or ACOT6

103. MAR00301, EC 6.2.1.3
   8,11-eicosadienoic acid + ATP + CoA => (8Z,11Z)-eicosadienoyl-CoA + AMP + PPi  (cytosol)
   Genes: ACSL4 or ACSBG1 or ACSL3 or ACSBG2 or SLC27A2 or ACSL1 or ACSL6 or ACSL5

104. MAR00511, EC 2.3.1.15
   (8Z,11Z)-eicosadienoyl-CoA + sn-glycerol-3-phosphate => 1-acylglycerol-3P-8,11-eico + CoA  (cytosol)
   Genes: GPAM or GPAT3 or GPAT4 or GPAT2

105. MAR02365, EC 1.14.19.-
   (8Z,11Z)-eicosadienoyl-CoA + H+ + NADPH + O2 => (5Z,8Z,11Z)-eicosatrienoyl-CoA + 2 H2O + NADP+  (cytosol)
   Genes: FADS2 or FADS1 or FADS3

106. (5Z,8Z,11Z)-eicosatrienoyl-CoA hydrolase (MAR00306), EC 3.1.2.2
   (5Z,8Z,11Z)-eicosatrienoyl-CoA + H2O => CoA + H+ + mead acid  (cytosol)
   Genes: ACOT1 or BAAT or ACOT6

107. MAR00305, EC 6.2.1.3
   ATP + CoA + mead acid => (5Z,8Z,11Z)-eicosatrienoyl-CoA + AMP + PPi  (cytosol)
   Genes: ACSL4 or ACSBG1 or ACSL3 or ACSBG2 or SLC27A2 or ACSL1 or ACSL6 or ACSL5

108. MAR00512, EC 2.3.1.15
   (5Z,8Z,11Z)-eicosatrienoyl-CoA + sn-glycerol-3-phosphate => 1-acylglycerol-3P-5,8,11-eico + CoA  (cytosol)
   Genes: GPAM or GPAT3 or GPAT4 or GPAT2

109. MAR02693, EC 2.3.1.21
   (5Z,8Z,11Z)-eicosatrienoyl-CoA + L-carnitine => (5Z,8Z,11Z)-eicosatrienoylcarnitine + CoA  (cytosol)
   Genes: CPT1A or CPT1C or CPT1B

110. (reversible) (MAR02693_REV), EC 2.3.1.21
   (5Z,8Z,11Z)-eicosatrienoylcarnitine + CoA => (5Z,8Z,11Z)-eicosatrienoyl-CoA + L-carnitine  (cytosol)
   Genes: CPT1A or CPT1C or CPT1B

111. acyl-CoA pool formation and breakdown (reversible) (MAR10036_REV)
   0.0004 (10Z)-heptadecenoyl-CoA + 0.0004 (11Z)-docosenoyl-CoA + 0.0004 (11Z)-eicosenoyl-CoA + 0.0004 (11Z,14Z)-eicosadienoyl-CoA + 0.0004 (11Z,14Z,17Z)-eicosatrienoyl-CoA + 0.0004 (13Z)-docosenoyl-CoA + 0.0004 (13Z)-eicosenoyl-CoA + 0.0004 (13Z)-octadecenoyl-CoA + 0.0004 (13Z,16Z)-docosadienoyl-CoA + 0.0004 (15Z)-tetracosenoyl-CoA + 0.0038 (4Z,7Z,10Z,13Z,16Z)-docosapentaenoyl-CoA + 0.0278 (4Z,7Z,10Z,13Z,16Z,19Z)-docosahexaenoyl-CoA + 0.0004 (5Z,8Z,11Z)-eicosatrienoyl-CoA + 0.0116 (5Z,8Z,11Z,14Z,17Z)-eicosapentaenoyl-CoA + 0.0004 (6Z,9Z)-octadecadienoyl-CoA + 0.0025 (6Z,9Z,12Z,15Z)-octadecatetraenoyl-CoA + 0.0004 (6Z,9Z,12Z,15Z,18Z)-tetracosapentaenoyl-CoA + 0.0004 (6Z,9Z,12Z,15Z,18Z,21Z)-tetracosahexaenoyl-CoA + 0.0004 (7Z)-octadecenoyl-CoA + 0.0004 (7Z)-tetradecenoyl-CoA + 0.0014 (7Z,10Z,13Z,16Z)-docosatetraenoyl-CoA + 0.0059 (7Z,10Z,13Z,16Z,19Z)-docosapentaenoyl-CoA + 0.0004 (8Z,11Z)-eicosadienoyl-CoA + 0.0115 (8Z,11Z,14Z,17Z)-eicosatetraenoyl-CoA + 0.0004 (9E)-octadecenoyl-CoA + 0.0004 (9E)-tetradecenoyl-CoA + 0.0004 (9Z,12Z,15Z,18Z)-tetracosatetraenoyl-CoA + 0.0004 (9Z,12Z,15Z,18Z,21Z)-tetracosapentaenoyl-CoA + 0.0004 10,13,16,19-docosatetraenoyl-CoA + 0.0004 10,13,16-docosatrienoyl-CoA + 0.0004 12,15,18,21-tetracosatetraenoyl-CoA + 0.0004 13,16,19-docosatrienoyl-CoA + 0.0004 5-tetradecenoyl-CoA + 0.0004 7-hexadecenoyl-CoA + 0.0004 9-eicosenoyl-CoA + 0.0004 9-heptadecenoyl-CoA + 0.1083 arachidonyl-CoA + 0.025 cis-vaccenoyl-CoA + 0.0215 dihomo-gamma-linolenoyl-CoA + 0.0004 docosanoyl-CoA + 0.0004 eicosanoyl-CoA + 0.0029 gamma-linolenoyl-CoA + 0.0004 heneicosanoyl-CoA + 0.0004 heptadecanoyl-CoA + 0.0004 hexacosanoyl-CoA + 0.0004 hexacosenoyl-CoA + 0.0004 lauroyl-CoA + 0.0084 linolenoyl-CoA + 0.1915 linoleoyl-CoA + 0.0133 myristoyl-CoA + 0.0004 nonadecanoyl-CoA + 0.1545 oleoyl-CoA + 0.0219 palmitoleoyl-CoA + 0.222 palmitoyl-CoA + 0.0004 pentadecanoyl-CoA + 0.1498 stearoyl-CoA + 0.0004 tetracosanoyl-CoA + 0.0004 tricosanoyl-CoA + 0.0004 tridecanoyl-CoA => acyl-CoA pool  (cytosol)

112. acyl-CoA:1-acyl-sn-glycerol-3-phosphate 2-O-acyltransferase (MAR00590), EC 2.3.1.51
   1-acylglycerol-3P pool + acyl-CoA pool => CoA + phosphatidate-LD-PE pool  (cytosol)
   Genes: ABHD5 or AGPAT4 or MBOAT2 or AGPAT5 or AGPAT3 or AGPAT2 or MBOAT1 or LCLAT1 or AGPAT1

113. 1,2-diacyl-sn-glycerol 3-phosphate phosphohydrolase (MAR00598), EC 3.1.3.4
   H2O + phosphatidate-LD-PE pool => 1,2-diacylglycerol-LD-PE pool + Pi  (cytosol)
   Genes: PLPP1 or LPIN2 or PLPPR2 or PLPPR4 or PLPPR3 or LPIN3 or LPIN1 or PLPP2 or PLPP5 or PLPP3 or PLPP4

114. CDPethanolamine:1,2-diacylglycerol ethanolaminephosphotransferase (MAR00614), EC 2.7.8.1
   1,2-diacylglycerol-LD-PE pool + CDP-ethanolamine => CMP + H+ + PE-LD pool  (cytosol)
   Genes: CEPT1 or SELENOI

115. L-1-phosphatidylethanolamine:L-serine phosphatidyltransferase (MAR00622), EC 2.7.8.29
   PE-LD pool + serine => ethanolamine + PS-LD pool  (cytosol)
   Genes: PTDSS2

116. ethanolamine ammonia-lyase (acetaldehyde-forming) (MAR00647), EC 4.3.1.7
   ethanolamine => acetaldehyde + H+ + NH3  (cytosol)

117. Acetaldehyde:NAD+ oxidoreductase (MAR01568), EC 1.2.1.4, 1.2.1.5
   acetaldehyde + H2O + NAD+ => acetate + 2 H+ + NADH  (cytosol)
   Genes: ALDH3B1 or ALDH3A1 or ALDH3B2 or ALDH1A3

118. ATP:acetate adenylyltransferase (MAR04133), EC 6.2.1.1
   acetate + ATP + H+ => acetyl adenylate + PPi  (cytosol)
   Genes: ACSS2

119. acetyl adenylate:CoA acetyltransferase (MAR04108), EC 6.2.1.1
   acetyl adenylate + CoA => acetyl-CoA + AMP + H+  (cytosol)
   Genes: ACSS2

120. (reversible) (MAR01088_REV), EC 2.3.1.-
   acetyl-CoA + leukotriene E4 => CoA + H+ + N-acetyl-LTE4  (cytosol)
   Genes: ZDHHC6 or HHAT or LPCAT2 or NAT14 or SH3GLB1 or ZDHHC8 or PNPLA3 or NAA10 or PORCN or ZDHHC15 or PLA2G15 or ZDHHC2 or YKT6 or NAT9 or NAA40 or LPCAT3 or NAA50 or NAA60 or LPGAT1 or MBOAT7 or PLAAT2 or NAT10 or ZDHHC4 or ESCO1 or MBOAT2 or NAT8 or LPCAT1 or ZDHHC7 or ZDHHC5 or ZDHHC1 or ZDHHC12 or ZDHHC3 or ZDHHC19 or NAT16 or ZDHHC16 or ESCO2 or MBOAT1 or LCLAT1 or NAA20 or ZDHHC24 or ZDHHC14 or ZDHHC21 or LPCAT4 or ZDHHC13 or ZDHHC22 or MBOAT4 or ZDHHC20 or DGAT2L6 or ZDHHC23 or SATL1 or ZDHHC17 or ZDHHC9 or ZDHHC11 or GLYATL3 or ZDHHC18 or ZDHHC11B or NAA80

121. MAR00036
   (11R)-HPETE [cytosol] + (13E)-11alpha-hydroxy-9,15-dioxoprost-13-enoate [cytosol] + (13E)-tetranor-16-carboxy-LTE4 [peroxisome] + (18R)-HEPE [cytosol] + 10,11-dihydro-12R-hydroxy-LTC4 [cytosol] + 10,11-dihydro-12R-hydroxy-LTC4 [mitochondria] + 10,11-dihydro-12R-hydroxy-LTC4 [peroxisome] + 10-HETE [cytosol] + 10-HETE [endoplasmic reticulum] + 10-hydroxy-octadec-(12Z)-enoate-9-beta-D-glucuronide [cytosol] + 10-hydroxy-octadec-(12Z)-enoate-9-beta-D-glucuronide [endoplasmic reticulum] + 11,12,15-THETA [cytosol] + 11,12-DHET [cytosol] + 11,12-dihydroxy-(5E,7E,9E,14Z)-eicosatetraenoate [cytosol] + 11,14,15-THETA [cytosol] + 11,15-cyclo-8,12,14-trihydroxy-(5Z,9E)-eicosadienoic acid [cytosol] + 11beta-hydroxyandrost-4-ene-3,17-dione [cytosol] + 11beta-hydroxyandrost-4-ene-3,17-dione [mitochondria] + 11beta-hydroxyandrost-4-ene-3,17-dione [endoplasmic reticulum] + 11-dehydro-thromboxane B2 [cytosol] + 11-HETE [cytosol] + 11-HpODE [cytosol] + 11-trans-LTE4 [cytosol] + 12(R)-HPETE [cytosol] + 12(S)-HHT [cytosol] + 12,20-diHETE [cytosol] + 12,20-diHETE [endoplasmic reticulum] + 12,20-dioxo-LTB4 [cytosol] + 12-epi-LTB4 [cytosol] + 12-hetre [cytosol] + 12-hydroperoxyeicosatetraenoate-glyceryl-ester [cytosol] + 12-hydroxy-13-O-D-glucuronoside-octadec-(9Z)-enoate [cytosol] + 12-hydroxy-13-O-D-glucuronoside-octadec-(9Z)-enoate [endoplasmic reticulum] + 12-hydroxy-arachidonate [endoplasmic reticulum] + 12-O-D-glucuronoside-13-hydroxyoctadec-(9Z)-enoate [cytosol] + 12-O-D-glucuronoside-13-hydroxyoctadec-(9Z)-enoate [endoplasmic reticulum] + 12-oxo-10,11-dihydro-20-COOH-LTB4 [cytosol] + 12-oxo-10,11-dihydro-20-COOH-LTB4 [endoplasmic reticulum] + 12-oxo-c-LTB3 [endoplasmic reticulum] + 12-oxoETE [cytosol] + 13(S)-HODE [cytosol] + 13,14-dihydro-15-keto-PGD2 [cytosol] + 13,14-dihydro-lipoxin A4 [cytosol] + 13-cis-retinoyl-beta-D-glucuronide [endoplasmic reticulum] + 13-HETE [cytosol] + 14,15-DHET [cytosol] + 14,15-EET [endoplasmic reticulum] + 15(S)-HEPE [cytosol] + 15(S)-HETrE [cytosol] + 15-deoxy-delta-12,14-PGD2 [cytosol] + 15-deoxy-delta-12,14-PGJ2 [cytosol] + 15-deoxy-PGD2 [cytosol] + 15-epi-lipoxin A4 [cytosol] + 15-epi-lipoxin A4 [endoplasmic reticulum] + 15-epi-lipoxin A4 [peroxisome] + 15-epi-lipoxin A5 [cytosol] + 15-epi-lipoxin A5 [endoplasmic reticulum] + 15-epi-lipoxin A5 [peroxisome] + 15-epi-lipoxin B4 [cytosol] + 15-epi-lipoxin B4 [endoplasmic reticulum] + 15-epi-lipoxin B4 [peroxisome] + 15-epi-lipoxin B5 [cytosol] + 15-epi-lipoxin B5 [endoplasmic reticulum] + 15-epi-lipoxin B5 [peroxisome] + 15-keto-prostaglandin F2alpha [cytosol] + 15-oxo-prostaglandin E2-glyceryl ester [cytosol] + 16(R)-HETE [cytosol] + 16,18-oxo-18-CoA-dinor-LTE4 [peroxisome] + 17-HETE [cytosol] + 18-COOH-LTB4 [mitochondria] + 18-COOH-LTE4 [peroxisome] + 18-HETE [cytosol] + 18-hydroxy-arachidonate [endoplasmic reticulum] + 19(S)-HETE [cytosol] + 20-hydroxy-5S-HETE [cytosol] + 20-hydroxy-LTB5 [cytosol] + 20-hydroxy-LTB5 [endoplasmic reticulum] + 20-OH-hepoxilin A3 [cytosol] + 20-OH-hepoxilin A3 [endoplasmic reticulum] + 20-trihydroxy-LTB4 [cytosol] + 3(S),10(R)-OH-octadeca-6-trans-4,12-cis-trienoate [mitochondria] + 3(S),10(R)-OH-octadeca-6-trans-4,12-cis-trienoate [peroxisome] + 5(S),6(S)-epoxy-15(R)-HEPE [nucleus] + 5(S)-HEPE [peroxisome] + 5(S)-HpEPE [nucleus] + 5,12,18R-TriHEPE [cytosol] + 5,12,20-TriHETE [cytosol] + 5,12-dihydroxy-(6E)-LTB5 [cytosol] + 5,15-DiHETE [cytosol] + 5,6-DHET [cytosol] + 5,6-EET [endoplasmic reticulum] + 5,6-epoxy-(8Z)-tetradecenoic acid [cytosol] + 5-oxo-12(R)-hydroxy-eicosa-(8E,10E,14Z)-trienoyl-CoA [cytosol] + 5-oxo-12(R)-hydroxy-eicosa-(8E,10E,14Z)-trienoyl-CoA [endoplasmic reticulum] + 5-oxo-12(S)-hydroxy-eicosa-(8E,10E,14Z)-trienoyl-CoA [cytosol] + 5-oxo-12(S)-hydroxy-eicosa-(8E,10E,14Z)-trienoyl-CoA [endoplasmic reticulum] + 6,7-dihydro-12-epi-LTB4 [cytosol] + 6,7-dihydro-12-epi-LTB4 [mitochondria] + 6,7-dihydro-12-epi-LTB4 [peroxisome] + 6,7-dihydro-LTB4 [cytosol] + 6,7-dihydro-LTB4 [mitochondria] + 6,7-dihydro-LTB4 [endoplasmic reticulum] + 6,7-dihydro-LTB4 [peroxisome] + 6-oxo-prostaglandin E1 [cytosol] + 6-oxo-prostaglandin F1alpha [endoplasmic reticulum] + 6-trans-12-epi-LTB4 [cytosol] + 6-trans-12-epi-LTB4 [mitochondria] + 6-trans-12-epi-LTB4 [peroxisome] + 6-trans-LTB4 [cytosol] + 6-trans-LTB4 [mitochondria] + 6-trans-LTB4 [peroxisome] + 7-HETE [cytosol] + 8(S)-HETE [cytosol] + 8,9-DHET [cytosol] + 8,9-EET [endoplasmic reticulum] + 8,9-epoxy-(5Z)-tetradecenoic acid [cytosol] + 8-HETE [cytosol] + 9-HETE [cytosol] + hepoxilin A3-c [cytosol] + hepoxilin A3-c [peroxisome] + leukotriene D5 [cytosol] + lipoxin A4 [nucleus] + lipoxin A4 [endoplasmic reticulum] + lipoxin A4 [peroxisome] + lipoxin B4 [endoplasmic reticulum] + lipoxin B4 [peroxisome] + malonic-dialdehyde [cytosol] + N-acetyl-LTE4 [cytosol] + N-acetyl-LTE4 [nucleus] + omega-carboxy-trinor-LTB4 [mitochondria] + omega-carboxy-trinor-LTB4 [peroxisome] + prostaglandin E2 [endoplasmic reticulum] + prostaglandin E3 [nucleus] + prostaglandin H1 [endoplasmic reticulum] + prostaglandin J2 [endoplasmic reticulum] + prostaglandin-PGB2-glyceryl ester [cytosol] + prostaglandin-PGE2-1-glyceryl ester [cytosol] + prostaglandin-PGE2-3-glyceryl ester [cytosol] + S-(11-hydroxy-9-deoxy-delta12-PGD2)-glutathione [cytosol] + S-(11-OH-9-deoxy-delta9,12-PGD2)-glutathione [cytosol] + S-(PGA1)-glutathione [cytosol] + S-(PGA2)-glutathione [cytosol] + S-(PGJ2)-glutathione [cytosol] + trioxilin A3 [cytosol] + trioxilin A3 [endoplasmic reticulum] + trioxilin A3 [peroxisome] + trioxilin B3 [cytosol] => arachidonate derivatives [extracellular]

122. MAR01088, EC 2.3.1.-
   CoA + H+ + N-acetyl-LTE4 => acetyl-CoA + leukotriene E4  (cytosol)
   Genes: ZDHHC6 or HHAT or LPCAT2 or NAT14 or SH3GLB1 or ZDHHC8 or PNPLA3 or NAA10 or PORCN or ZDHHC15 or PLA2G15 or ZDHHC2 or YKT6 or NAT9 or NAA40 or LPCAT3 or NAA50 or NAA60 or LPGAT1 or MBOAT7 or PLAAT2 or NAT10 or ZDHHC4 or ESCO1 or MBOAT2 or NAT8 or LPCAT1 or ZDHHC7 or ZDHHC5 or ZDHHC1 or ZDHHC12 or ZDHHC3 or ZDHHC19 or NAT16 or ZDHHC16 or ESCO2 or MBOAT1 or LCLAT1 or NAA20 or ZDHHC24 or ZDHHC14 or ZDHHC21 or LPCAT4 or ZDHHC13 or ZDHHC22 or MBOAT4 or ZDHHC20 or DGAT2L6 or ZDHHC23 or SATL1 or ZDHHC17 or ZDHHC9 or ZDHHC11 or GLYATL3 or ZDHHC18 or ZDHHC11B or NAA80

123. acetyl-CoA:acetyl-CoA C-acetyltransferase (reversible) (MAR01434_REV), EC 2.3.1.9
   2 acetyl-CoA => acetoacetyl-CoA + CoA  (cytosol)
   Genes: ACAT2

124. acetyl-CoA:acetyl-CoA C-acetyltransferase (MAR01434), EC 2.3.1.9
   acetoacetyl-CoA + CoA => 2 acetyl-CoA  (cytosol)
   Genes: ACAT2

125. acetyl-CoA:acetoacetyl-CoA C-acetyltransferase (thioester-hydrolysing, carboxymethyl-forming) (MAR01437), EC 2.3.3.10
   acetoacetyl-CoA + acetyl-CoA + H2O => CoA + H+ + HMG-CoA  (cytosol)
   Genes: HMGCS1

126. (R)-Mevalonate:NADP+ oxidoreductase (CoA acylating) (MAR01440), EC 1.1.1.34
   2 H+ + HMG-CoA + 2 NADPH => (R)-mevalonate + CoA + 2 NADP+  (cytosol)
   Genes: HMGCR

127. ATP:(R)-mevalonate 5-phosphotransferase (MAR01445), EC 2.7.1.36
   (R)-mevalonate + ATP => (R)-5-phosphomevalonate + ADP + H+  (cytosol)
   Genes: MVK

128. ATP:(R)-5-phosphomevalonate phosphotransferase (reversible) (MAR01448_REV), EC 2.7.4.2
   (R)-5-phosphomevalonate + ATP => (R)-5-diphosphomevalonate + ADP  (cytosol)
   Genes: PMVK

129. ATP:(R)-5-phosphomevalonate phosphotransferase (MAR01448), EC 2.7.4.2
   (R)-5-diphosphomevalonate + ADP => (R)-5-phosphomevalonate + ATP  (cytosol)
   Genes: PMVK

130. ATP:(R)-5-diphosphomevalonate carboxy-lyase (adding ATP (MAR01451), EC 4.1.1.33
   (R)-5-diphosphomevalonate + ATP => ADP + CO2 + isopentenyl-pPP + Pi  (cytosol)
   Genes: MVD

131. isopentenyl-diphosphate Delta3-Delta2-isomerase (MAR01454), EC 5.3.3.2
   isopentenyl-pPP => dimethylallyl-PP  (cytosol)
   Genes: IDI1 or IDI2

132. Dimethylallyl-diphosphate:isopentenyl-diphosphate dimethylallyltranstransferase (MAR01457), EC 2.5.1.1, 2.5.1.10, 2.5.1.29
   dimethylallyl-PP + isopentenyl-pPP => geranyl-PP + PPi  (cytosol)
   Genes: GGPS1 or FDPS

133. Geranyl-diphosphate:isopentenyl-diphosphate geranyltrans-transferase (MAR01460), EC 2.5.1.1, 2.5.1.10, 2.5.1.29
   geranyl-PP + isopentenyl-pPP => farnesyl-PP + PPi  (cytosol)
   Genes: GGPS1 or FDPS

134. farnesyl-diphosphate:farnesyl-diphosphate farnesyltransferase (MAR01465), EC 2.5.1.21
   2 farnesyl-PP => PPi + presqualene-PP  (cytosol)
   Genes: FDFT1

135. presqualene-diphosphate diphosphate-lyase (reducing, squalene-forming) (MAR01467), EC 2.5.1.21
   H+ + NADPH + presqualene-PP => NADP+ + PPi + squalene  (cytosol)
   Genes: FDFT1

136. squalene,NADPH-hemoprotein:oxygen oxidoreductase (2,3-epoxidizing) (MAR01470), EC 1.14.13.132
   H+ + NADPH + O2 + squalene => H2O + NADP+ + squalene 2,3-oxide  (cytosol)
   Genes: SQLE

137. (S)-2,3-Epoxysqualene mutase (cyclizing, lanosterol-forming) (MAR01473), EC 5.4.99.7
   squalene 2,3-oxide => lanosterol  (cytosol)
   Genes: LSS

138. MAR01477, EC 1.14.13.70
   H+ + lanosterol + NADPH + O2 => 4,4-dimethyl-14alpha-hydroxymethyl-5alpha-cholesta-8,24-dien-3beta-ol + H2O + NADP+  (cytosol)
   Genes: CYP51A1

139. MAR01478, EC 1.14.13.70
   4,4-dimethyl-14alpha-hydroxymethyl-5alpha-cholesta-8,24-dien-3beta-ol + H+ + NADPH + O2 => 4,4-dimethyl-14alpha-formyl-5alpha-cholesta-8,24-dien-3beta-ol + 2 H2O + NADP+  (cytosol)
   Genes: CYP51A1

140. lanosterol,[reduced NADPH---hemoprotein reductase]:oxygen oxidoreductase (14-methyl cleaving) (MAR01479), EC 1.14.13.70
   4,4-dimethyl-14alpha-formyl-5alpha-cholesta-8,24-dien-3beta-ol + NADPH + O2 => 4,4-dimethyl-5alpha-cholesta-8,14,24-trien-3beta-ol + formate + H2O + NADP+  (cytosol)
   Genes: CYP51A1

141. 4,4-dimethyl-5a-cholesta-8,24-dien-3b-ol:NADP+ D14-oxidoreductase (MAR01484), EC 1.3.1.70
   4,4-dimethyl-5alpha-cholesta-8,14,24-trien-3beta-ol + H+ + NADPH => 14-demethyllanosterol + NADP+  (cytosol)
   Genes: LBR or TM7SF2

142. 14-demethyllanosterol,ferrocytochrome-b5:oxygen oxidoreductase (hydroxylating) (MAR01490), EC 1.14.13.72
   14-demethyllanosterol + H+ + NADPH + O2 => 4alpha-hydroxymethyl-4beta-methyl-5alpha-cholesta-8,24-dien-3beta-ol + H2O + NADP+  (cytosol)
   Genes: MSMO1 or FAXDC2

143. MAR01493, EC 1.14.13.72
   4alpha-hydroxymethyl-4beta-methyl-5alpha-cholesta-8,24-dien-3beta-ol + H+ + NADPH + O2 => 4alpha-formyl-4beta-methyl-5alpha-cholesta-8,24-dien-3beta-ol + 2 H2O + NADP+  (cytosol)
   Genes: MSMO1 or FAXDC2

144. MAR01494, EC 1.14.13.72
   4alpha-formyl-4beta-methyl-5alpha-cholesta-8,24-dien-3beta-ol + H+ + NADPH + O2 => 4alpha-carboxy-4beta-methyl-5alpha-cholesta-8,24-dien-3beta-ol + H2O + NADP+  (cytosol)
   Genes: MSMO1 or FAXDC2

145. MAR01495, EC 1.1.1.170
   4alpha-carboxy-4beta-methyl-5alpha-cholesta-8,24-dien-3beta-ol + NADP+ => 3-keto-4-methylzymosterol + CO2 + H+ + NADPH  (cytosol)
   Genes: NSDHL

146. 4alpha-methylzymosterol:NADP+ 3-oxidoreductase (MAR01500), EC 1.1.1.270
   3-keto-4-methylzymosterol + 3 H+ + NADP+ => 4alpha-methylzymosterol + NADPH  (cytosol)
   Genes: HSD17B7